One subsystem of Gut microbiome atlas model msp_0190, a genome-scale metabolic model of Bacteroides sp. CAG:530 (metagenomic species pangenome msp_0190): 10 reactions.
The model file names no subsystems; reactions are grouped by the subsystem or pathway that their identifiers have in BiGG, VMH, KEGG or MetaCyc, so a group may be only a fragment of its pathway.

reaction | equation | compartment | EC | gene rule | PMID
butyraldehyde:NAD+ oxidoreductase (CoA-acetylating) | NAD + CoA + Butanal => NADH + H+ + Butyryl-CoA | cytosol | 1.2.1.10, 1.2.1.57 | - | -
Butanoyl-CoA:orthophosphate butanoyltransferase | Phosphate + H+ + Butyryl-CoA <=> CoA + Butanoylphosphate | cytosol | 2.3.1.19 | - | -
ATP:butyrate 1-phosphotransferase | ADP + Butanoylphosphate => ATP + H+ + Butyrate | cytosol | 2.7.2.7 | - | -
Butanoyl-CoA:acetate CoA-transferase | Acetate + Butyryl-CoA => Acetyl-CoA + Butyrate | cytosol | 2.8.3.8 | - | -
acetyl-CoA: 4-hydroxybutanoate CoA transferase | Acetyl-CoA + 4-Hydroxybutanoate <=> Acetate + 4-Hydroxybutyryl-CoA | cytosol | 2.8.3.- | - | -
4-hydroxybutyryl-CoA dehydratase | 4-Hydroxybutyryl-CoA <=> H2O + 3-Butenoyl-CoA | cytosol | 4.2.1.120 | - | -
Vinylacetyl-CoA delta3-delta2-isomerase | 3-Butenoyl-CoA <=> Crotonyl-CoA | cytosol | 5.3.3.3 | - | -
4-Hydroxybutanoate:NAD+ oxidoreductase | NADH + H+ + 4-Oxobutanoate => NAD + 4-Hydroxybutanoate | cytosol | 1.1.1.61 | - | -
(S,S)-Butane-2,3-diol:NAD+ oxidoreductase | NADH + H+ + ACTN => NAD + (S,S)-2,3-Butanediol | cytosol | 1.1.1.76 | - | -
3-Butyn-1-al:NAD+ oxidoreductase | H2O + NAD + 3-Butyn-1-al => NADH + 2 H+ + 3-Butynoate | cytosol | 1.2.1.3 | - | -

Subsystem: Butanoate metabolism